Gut microbiome atlas model msp_1820, a genome-scale metabolic model of Clostridium sp. CL-2 (metagenomic species pangenome msp_1820): subsystems with one or two reactions
The model file names no subsystems; reactions are grouped by the subsystem or pathway that their identifiers have in BiGG, VMH, KEGG or MetaCyc, so a group may be only a fragment of its pathway.

(aminomethyl)phosphonate degradation
- H2O + PPi => 2 Phosphate + 2 H+ in the cytosol. Pyrophosphate phosphohydrolase (EC 3.6.1.1), no gene assigned.

pyruvate fermentation to acetate and lactate I
- NAD + CoA + Pyruvate => NADH + CO2 + Acetyl-CoA in the cytosol. pyruvate:NAD+ 2-oxidoreductase (CoA-acetylating) (EC 1.2.4.1, 1.8.1.4, 2.3.1.12, 1.2.1.51), no gene assigned.

superoxide radicals degradation
- 2 O2- => O2 + H2O2 in the cytosol. Superoxide:superoxide oxidoreductase (EC 1.15.1.1), no gene assigned.

glucose and glucose-1-phosphate degradation
- H2O + Glucose-1-phosphate => Phosphate + D-Glucose + H+ in the cytosol. D-Glucose-1-phosphate phosphohydrolase (EC 3.1.3.10), no gene assigned.

D-Alanine metabolism
- L-Alanine <=> D-Alanine in the cytosol. L-Alanine racemase (EC 5.1.1.1), no gene assigned.
- ATP + 2 D-Alanine => ADP + Phosphate + H+ + Ala-Ala in the cytosol. D-AlanineD-Alanine ligase (ADP-forming) (EC 6.3.2.4), no gene assigned.

superpathway of chorismate metabolism
- H2O + GTP => Formate + H+ + 7,8-Dihydroneopterin 3'-triphosphate in the cytosol. GTP 7,8-8,9-dihydrolase (EC 3.5.4.16), no gene assigned.

beta-Alanine metabolism
- L-Aspartate + H+ => CO2 + beta-Alanine in the cytosol. L-Aspartate 1-carboxy-lyase (EC 4.1.1.11, 4.1.1.15), no gene assigned.
- H2O + NAD + 3-Aminopropanal => NADH + 2 H+ + beta-Alanine in the cytosol. beta-Aminopropion aldehyde:NAD+ oxidoreductase (EC 1.2.1.3), no gene assigned.

glycerol degradation V
- Phosphoenolpyruvate + Glycerone => Pyruvate + Glycerone-phosphate in the cytosol. Phosphoenolpyruvate:glycerone phosphotransferase (EC 2.7.1.121), no gene assigned.

choline-O-sulfate degradation
- H2O + Choline sulfate => Sulfate + H+ + Choline in the cytosol. Choline sulfate sulfohydrolase (EC 3.1.6.6), no gene assigned.

Carbon fixation in photosynthetic organisms
- D-fructose-6-phosphate + Glyceraldehyde3-phosphate <=> D-Xylulose5-phosphate + D-Erythrose4-phosphate in the cytosol. D-Fructose 6-phosphate:D-glyceraldehyde-3-phosphate glycolaldehyde (EC 2.2.1.1), no gene assigned.
- Sedoheptulose 1,7-bisphosphate <=> Glycerone-phosphate + D-Erythrose4-phosphate in the cytosol. Sedoheptulose 1,7-bisphosphate D-glyceraldehyde-3-phosphate-lyase (EC 4.1.2.13), no gene assigned.

Biotin metabolism
- PPi + Biotinyl-5-AMP => ATP + H+ + BIOT in the cytosol. Biotin:CoA ligase (AMP-forming) (EC 6.2.1.11, 6.3.4.9, 6.3.4.10, 6.3.4.11, 6.3.4.15), no gene assigned.
- Biotinyl-5-AMP + Apo-[carboxylase] => AMP + Holo-[carboxylase] in the cytosol. Biotinyl-5'-AMP:apo-[carboxylase] ligase (AMP-forming) (EC 6.3.4.9, 6.3.4.10, 6.3.4.11, 6.3.4.15), no gene assigned.

Fatty acid elongation
- CoA + 3-Oxohexanoyl-CoA => Acetyl-CoA + Butyryl-CoA in the cytosol. Acetyl-CoA:acetyl-CoA C-acetyltransferase (EC 2.3.1.9, 2.3.1.16), no gene assigned.

Inositol phosphate metabolism
- H2O + Inositol 1-phosphate => Phosphate + H+ + L-Inositol in the cytosol. myo-Inositol 1-phosphate phosphahydrolase (EC 3.1.3.25), no gene assigned.
- H2O + Inositol 4-phosphate => Phosphate + H+ + L-Inositol in the cytosol. myo-Inositol 4-phosphate phosphahydrolase (EC 3.1.3.25), no gene assigned.

Biosynthesis of siderophore group nonribosomal peptides
- NAD + 2,3-Dihydroxy-2,3-dihydrobenzoate => NADH + H+ + 2,3-Dihydroxybenzoate in the cytosol. 2,3-dihydro-2,3-dihydroxybenzoate:NAD+ oxidoreductase (EC 1.3.1.28), no gene assigned.

succinoglycan biosynthesis
- UDP-galactose + Undecaprenylphosphate <=> UMP + alpha-D-Galactosyl-diphosphoundecaprenol in the cytosol. UDP galactose:undecaprenyl-phosphate galactose phosphotransferase (EC 2.7.8.6), no gene assigned.

D-arabinose degradation II
- D-Arabinose <=> D-Ribulose in the cytosol. D-Arabinose ketol-isomerase (EC 5.3.1.3), no gene assigned.

L-idonate degradation
- NADH + H+ + 5-Dehydrogluconate => NAD + GLCN in the cytosol. D-Gluconate:NAD+ 5-oxidoreductase (EC 1.1.1.69), no gene assigned.
- NADPH + H+ + 5-Dehydrogluconate => NADP + GLCN in the cytosol. D-Gluconate:NADP+ 5-oxidoreductase (EC 1.1.1.69), no gene assigned.

sedoheptulose bisphosphate bypass
- ATP + Sedoheptulose7-phosphate => ADP + Sedoheptulose 1,7-bisphosphate in the cytosol. ATP:Sedoheptulose 7-phosphate 1-phosphotransferase (EC 2.7.1.11), no gene assigned.

Benzoate degradation
- NADPH + H+ + Acetoacetyl-CoA => NADP + (S)-3-Hydroxybutyryl-CoA in the cytosol. (S)-3-Hydroxybutanoyl-CoA:NADP+ oxidoreductase (EC 1.1.1.157), no gene assigned.

Retinol metabolism
- NADH + H+ + Retinal => NAD + Retinol in the cytosol. Retinol:NAD+ oxidoreductase (EC 1.1.1.105, 1.1.1.1), no gene assigned.

Caprolactam degradation
- NADH + H+ + Cyclohexanone => NAD + Hexalin in the cytosol. cyclohexanol:NAD+ oxidoreductase (EC 1.1.1.90, 1.1.1.245), no gene assigned.

L-lysine biosynthesis I
- Pyruvate + L-Aspartate4-semialdehyde => 2 H2O + H+ + Dihydrodipicolinate in the cytosol. L-Aspartate-4-semialdehyde hydro-lyase (adding pyruvate and (EC 4.2.1.52), no gene assigned.

Cyanoamino acid metabolism
- H2O + (R)-Amygdalin => D-Glucose + (R)-Prunasin in the cytosol. amygdalin beta-glucosidase (EC 3.2.1.117), no gene assigned.
- H2O + (R)-Prunasin => D-Glucose + Mandelonitrile in the cytosol. (R)-Prunasin beta-D-glucohydrolase (EC 3.2.1.118), no gene assigned.

glycocholate metabolism (bacteria)
- NADH + H+ + 3alpha,12alpha-Dihydroxy-7-oxo-5beta-cholanate => NAD + Cholate in the cytosol. 3alpha,7alpha,12alpha-Trihydroxy-5beta-cholanate:NAD+ (EC 1.1.1.159), no gene assigned.

Tropane, piperidine and pyridine alkaloid biosynthesis
- NADPH + H+ + Tropinone => NADP + Tropine in the cytosol. pseudotropine:NADP+ 3-oxidoreductase (EC 1.1.1.206, 1.1.1.236), no gene assigned.

Penicillin and cephalosporin biosynthesis
- H2O + Cephalosporin C => Acetate + H+ + Deacetylcephalosporin C in the cytosol. Cephalosporin-C acetylhdrolase (EC 3.1.1.41), no gene assigned.
- H2O + Penam => H+ + Penicilloic acid in the cytosol. Penicillin hydrolase (EC 3.5.2.6), no gene assigned.

Lipopolysaccharide biosynthesis
- H2O + 3-Deoxy-D-manno-octulosonate8-phosphate => Phosphate + H+ + KDO in the cytosol. 3-Deoxy-D-manno-octulosonate-8-phosphate 8-phosphohydrolase (EC 3.1.3.45), no gene assigned.

L-asparagine degradation III (mammalian)
- H2O + N4-(Acetyl-beta-D-glucosaminyl)asparagine <=> L-Aspartate + H+ + N-Acetyl-beta-D-glucosaminylamine in the cytosol. N4-(beta-N-Acetyl-D-glucosaminyl)-L-asparagine amidohydrolase (EC 3.5.1.26), no gene assigned.

superpathway of seleno-compound metabolism
- O-Acetyl-L-serine + Selenide <=> Acetate + H+ + Selenocysteine in the cytosol. O3-Acetyl-L-serine acetate-lyase (adding hydrogen sulfide) (EC 2.5.1.47), no gene assigned.

D-Arginine and D-ornithine metabolism
- H2O + NADP + 2,4-Diaminopentanoate <=> NADPH + NH3 + H+ + 2-Amino-4-oxopentanoate in the cytosol. D-threo-2,4-diaminopentanoate:NADP+ oxidoreductase(phosphorylating) (EC 1.2.1.12, 1.4.1.12), no gene assigned.

lactose degradation II
- H2O + 3-Ketolactose => beta-D-Glucose + 3-Keto-beta-D-galactose in the cytosol. 3-Ketolactose galactohydrolase (EC 3.2.1.23), no gene assigned.

Phenylpropanoid biosynthesis
- H2O + beta-D-Glucosyl-2-coumarinate => D-Glucose + 2-Coumarinate in the cytosol. beta-D-Glucosyl-2-coumarinate glucohydrolase (EC 3.2.1.21), no gene assigned.
- S-Adenosyl-L-methionine + 5-Hydroxyferuloyl-CoA <=> S-Adenosyl-homocysteine + H+ + Sinapoyl-CoA in the cytosol. S-adenosyl-L-methionine:caffeoyl-CoA 3-O-methyltransferase (EC 2.1.1.104), no gene assigned.

Chlorocyclohexane and chlorobenzene degradation
- H2O + Chloroacetic acid <=> H+ + Cl- + Glycolate in the cytosol. Chloroacetic acid halidohydrolase (EC 3.8.1.2, 3.8.1.3), no gene assigned.

Atrazine degradation
- Ethylamine + N-Isopropylammelide => H2O + H+ + Hydroxyatrazine in the cytosol. 4-(Ethylamino)-2-hydroxy-6-(isopropylamino)-1,3,5-triazine (EC 3.5.99.3), no gene assigned.
- H2O + 2-Chloro-4-hydroxy-6-amino-1,3,5-triazine <=> H+ + Cl- + Ammelide in the cytosol. 4-(ethylamino)-2-hydroxy-6-(isopropylamino)-1,3,5-triazine (EC 3.5.99.3), no gene assigned.

poly(ribitol phosphate) wall teichoic acid biosynthesis I (B. subtilis)
- UDP-N-acetyl-D-mannosamine + Undecaprenyl diphospho N-acetyl-glucosamine <=> UDP + N-Acetyl-beta-D-mannosaminyl-1,4-N-acetyl-D- glucosaminyldiphosphoundecaprenol in the cytosol. UDP-N-acetyl-D-mannosamine:N-acetyl-beta-D- (EC 2.4.1.187), no gene assigned.

acetyl-CoA fermentation to butanoate II
- NADPH + H+ + Acetoacetyl-CoA => NADP + 3-Hydroxybutanoyl-CoA in the cytosol. (S)-3-Hydroxybutanoyl-CoA:NADP+ oxidoreductase (EC 1.1.1.157), no gene assigned.

Butirosin and neomycin biosynthesis
- NADH + FMN + H+ => NAD + FMNH2 in the cytosol. FMNH2:NAD+ oxidoreductase (EC 1.5.1.29), no gene assigned.
- NADPH + FMN + H+ => NADP + FMNH2 in the cytosol. FMNH2:NADP+ oxidoreductase (EC 1.5.1.29), no gene assigned.

Limonene and pinene degradation
- H2O + NAD + Perillaldehyde => NADH + 2 H+ + Perillic acid in the cytosol. Aldehyde:NAD+ oxidoreductase (EC 1.2.1.3), no gene assigned.

Polyketide sugar unit biosynthesis
- 2-Oxoglutarate + dTDP-3-amino-3,6-dideoxy-D-glucose => L-Glutamate + dTDP-3-oxo-6-deoxy-D-glucose in the cytosol. rxn04285 (EC 2.6.1.89), no gene assigned.
- 2-Oxoglutarate + dTDP-3-amino-3,4,6-trideoxy-D-glucose => L-Glutamate + dTDP-3-oxo-4,6-dideoxy-D-glucose in the cytosol. rxn04288 (EC 2.6.1.-), no gene assigned.

Biosynthesis of ansamycins
- ribose-5-phosphate + Aminofructose 6-phosphate => Sedoheptulose7-phosphate + Iminoerythrose 4-phosphate in the cytosol. sedoheptulose-7-phosphate:D-glyceraldehyde-3-phosphate (EC 2.2.1.1), no gene assigned.

Biosynthesis of vancomycin group antibiotics
- H+ + Pyridoxamine phosphate + dTDP 1-ester with (6R)-5,6-dihydro-4-hydroxy-6-methyl-5-oxo-2H-pyran <=> Pyridoxal phosphate + dTDP-3-amino-2,3,6-trideoxy-D-threo-hexopyranos-4-ulose in the cytosol. rxn04480, no gene assigned.
- FMN + (S)-4-Hydroxymandelate => FMNH2 + 4-Hydroxybenzoylformate in the cytosol. rxn04482, no gene assigned.

Naphthalene degradation
- NADH + H+ + 1-Naphthaldehyde => NAD + 1-Naphthalenemethanol in the cytosol. alcohol:NAD+ oxidoreductase (EC 1.1.1.1), no gene assigned.
- NADH + H+ + 2-Naphthaldehyde => NAD + (2-Naphthyl)methanol in the cytosol. alcohol:NAD+ oxidoreductase (EC 1.1.1.1), no gene assigned.

Metabolism of xenobiotics by cytochrome P450
- NADP + 1,2-Dihydronaphthalene-1,2-diol => NADPH + H+ + 1,2-Naphthalenediol in the cytosol. 1,2-Dihydronaphthalene-1,2-diol dehydrogenase (EC 1.3.1.20), no gene assigned.
- NADH + H+ + Chloral hydrate => H2O + NAD + Trichloroethanol in the cytosol. Trichloroethanol:NAD+ oxidoreductase (EC 1.1.1.1), no gene assigned.

formaldehyde oxidation II (glutathione-dependent)
- NADP + S-(Hydroxymethyl)glutathione => NADPH + H+ + S-Formylglutathione in the cytosol. S-(hydroxymethyl)glutathione:NADP+ oxidoreductase (EC 1.1.1.284), no gene assigned.

adenosylcobalamin biosynthesis II (aerobic)
- S-Adenosyl-homocysteine + H+ + Precorrin 2 => S-Adenosyl-L-methionine + Precorrin 1 in the cytosol. S-adenosyl-L-methionine:precorrin-1 C-methyltransferase (EC 2.1.1.107), no gene assigned.
- S-Adenosyl-homocysteine + H+ + Precorrin 1 => S-Adenosyl-L-methionine + UroporphyrinogenIII in the cytosol. S-adenosyl-L-methionine:uroporphyrinogen-III C-methyltransferase (EC 2.1.1.107), no gene assigned.

long-chain fatty acid activation
- ATP + CoA + H+ + Myristic acid => PPi + AMP + Myristoyl-CoA in the cytosol. fatty-acid--CoA ligase (tetradecanoate) (EC 6.2.1.3), no gene assigned.

hydrogen oxidation II (aerobic, NAD)
- NAD + H2 => NADH + H+ in the cytosol. Hydrogen:NAD+ oxidoreductase (EC 1.12.1.2), no gene assigned.

S-adenosyl-L-methionine cycle I
- S-Ribosylhomocysteine => Homocysteine + 4-5-dihydroxy-2-3-pentanedione in the cytosol. S-(5-deoxy-D-ribos-5-yl)-L-homocysteine homocysteine-lyase (EC 4.4.1.21), no gene assigned.

Ether lipid metabolism
- Acyl-CoA + 1-Alkyl-sn-glycero-3-phosphate => CoA + 2-Acyl-1-alkyl-sn-glycero-3-phosphate in the cytosol. Acetyl-CoA:1-alkyl-sn-glycero-3-phosphate 2-O-acetyltransferase (EC 2.3.1.51), no gene assigned.

Glycosphingolipid biosynthesis - ganglio series
- H2O + GM2 => N-Acetyl-D-chondrosamine + GM3 in the cytosol. N-Acetyl-D-galactosaminyl-(N-acetylneuraminyl)-D-galactosyl-D- (EC 3.2.1.52), no gene assigned.

hydrogen oxidation III (anaerobic, NADP)
- NADP + H2 => NADPH + H+ in the cytosol. hydrogen:NADP+ oxidoreductase (EC 1.12.1.2), no gene assigned.

UREA CYCLE
- 2 ATP + NH3 + H2CO3 => 2 ADP + Phosphate + H+ + Carbamoylphosphate in the cytosol. rxn07456 (EC 6.3.5.5), no gene assigned.

vancomycin resistance I
- H2O + Ala-Ala <=> 2 D-Alanine in the cytosol. D-Ala-D-Ala dipeptidase (EC 3.4.13.22, 3.4.17.14), no gene assigned.

Biosynthesis of unsaturated fatty acids
- NADPH + H+ + 3-Oxostearoyl-CoA => NADP + 3-Hydroxystearoyl-CoA in the cytosol. rxn07573 (EC 1.1.1.-), no gene assigned.

enterobacterial common antigen biosynthesis
- UDP-N-acetylglucosamine + Undecaprenylphosphate <=> UMP + Undecaprenyl diphospho N-acetyl-glucosamine in the cytosol. UDP-N-acetylglucosamine:undecaprenylphosphate N-acetylglucosamine -1-phosphate transferase (EC 2.7.8.33), no gene assigned.

spermine and spermidine degradation I
- Acetyl-CoA + Spermidine => CoA + H+ + N1-Acetylspermidine in the cytosol. Spermidine acetyltransferase (EC 2.3.1.57), no gene assigned.

superpathway of phospholipid biosynthesis I (bacteria)
- Glycerol-3-phosphate + strcoa => CoA + 1-octadecanoyl-sn-glycerol 3-phosphate in the cytosol. stearoyl-glycerol-3-phosphate O-acyltransferase (EC 2.3.1.15), no gene assigned.

Flavone and flavonol biosynthesis
- H2O + Luteolin 7-O-[beta-D-glucuronosyl-(1->2)-beta-D-glucuronide]-4'-O-beta-D- glucuronide => Glucuronate + Luteolin 7-O-beta-D-diglucuronide in the cytosol. beta-D-glucuronoside glucuronosohydrolase (EC 3.2.1.31), no gene assigned.

sulfide oxidation III (persulfide dioxygenase)
- H2O + O2 + S-Sulfanylglutathione => GSH + Sulfite in the cytosol. S-sulfanylglutathione:oxygen oxidoreductase (EC 1.13.11.18), no gene assigned.

ketogluconate metabolism
- NADP + L-Sorbosonate <=> NADPH + H+ + 2,5-diketo-D-gluconate in the cytosol. 2-dehydro-L-idonate:NADP+ 5-oxidoreductase (EC 1.1.1.274), no gene assigned.

ATP biosynthesis
- ADP [cytosol] + Phosphate [cytosol] + 4 H+ [extracellularC] => H2O [cytosol] + ATP [cytosol] + 3 H+ [cytosol]. ATP synthase (four protons for one ATP) (periplasm) (EC 3.6.3.14, 7.1.2.2), no gene assigned.

L-leucine degradation I
- ADP + Phosphate + Isovaleryl-CoA => ATP + CoA + Isovaleric acid in the cytosol. 4-Methyl-2-oxopentanoate:NAD+ oxidoreductase (EC 1.2.1.25), no gene assigned.